Gut microbiome atlas model msp_0963c: Fructose and mannose metabolism
Organism: Campylobacter hominis (metagenomic species pangenome msp_0963c)
5 reactions.
The model file names no subsystems; reactions are grouped by the subsystem or pathway that their identifiers have in BiGG, VMH, KEGG or MetaCyc, so a group may be only a fragment of its pathway.

reaction | equation | compartment | EC | gene rule | PMID
D-Glucitol:NAD+ 2-oxidoreductase | NAD + Sorbitol ⇌ NADH + H+ + D-Fructose | cytosol | 1.1.1.14, 1.1.1.15 | - | -
D-Fructose 1-phosphate D-glyceraldehyde-3-phosphate-lyase | D-fructose-1-phosphate → Glycerone-phosphate + D-Glyceraldehyde | cytosol | 4.1.2.13 | - | -
L-Fuculose-1-phosphate lactaldehyde-lyase | L-Fuculose1-phosphate ⇌ Glycerone-phosphate + L-Lactaldehyde | cytosol | 4.1.2.17 | - | -
ATP:L-rhamnulose 1-phosphotransferase | ATP + L-Rhamnulose ⇌ ADP + L-Rhamnulose 1-phosphate | cytosol | 2.7.1.5 | - | -
ATP:L-fuculose 1-phosphotransferase | ATP + L-Fuculose → ADP + L-Fuculose1-phosphate | cytosol | 2.7.1.51 | - | -